Path2Models BMID000000140565: Ethylbenzene degradation
Organism: Yersinia enterocolitica subsp. palearctica serotype O:9 / biotype 3 (strain 105.5R(r))
2 reactions and 3 genes.
The model assigns no subsystems; reactions are grouped by the KEGG pathway of their KEGG reaction, so a group may be only a fragment of its pathway. Arrows are two-way because the pipeline did not curate directions.

reaction | equation | compartment | EC | gene rule | PMID
R05506 | CoA + 3-oxo-3-phenylpropionyl-CoA <-> acetyl-CoA(4-) + benzoyl-CoA | intracellular | 2.3.1.-, 2.3.1.16 | YE105_C0268 or YE105_C2830 | -
R05440 | H(+) + NADH(2-) + ethylbenzene + dioxygen <-> cis-1,2-dihydro-3-ethylcatechol + NAD(+) | intracellular | 1.14.12.- | YE105_C3176 | -